One subsystem of BO (cumbof/muODE), a genome-scale metabolic model of an organism or community that the file does not name: 5 reactions and 2 genes.

- 2 H2O2 => 2 H2O + O2 in the cytosol. hydrogen-peroxide:hydrogen-peroxide oxidoreductase (EC 1.11.1.6, 1.11.1.21), encoded by CP012938_1_1990.
- H2O2 + Methanol => 2 H2O + Formaldehyde in the cytosol. methanol:hydrogen-peroxide oxidoreductase (EC 1.11.1.6, 1.11.1.21), encoded by CP012938_1_1990.
- 3 O2 + 2 3-Hydroxyanthranilate => 3 H2O2 + Cinnavalininate in the cytosol. Hydorogen-peroxide:hydrogen-peroxide oxidoreductase (EC 1.11.1.6, 1.11.1.21), encoded by CP012938_1_1990.
- 4 O2 + 2 3-Hydroxyanthranilate => 2 H+ + 2 H2O2 + 2 O2- + Cinnavalininate in the cytosol. Hydorogen-peroxide:hydrogen-peroxide oxidoreductase (EC 1.11.1.6, 1.11.1.21), encoded by CP012938_1_1990.
- 2 H+ + 2 O2- => H2O2 + O2 in the cytosol. Superoxide:superoxide oxidoreductase (EC 1.15.1.1), encoded by CP012938_1_962.

Genes: CP012938_1_1990, CP012938_1_962

Subsystem: superoxide radicals degradation